Butanoate metabolism in Nocardia brasiliensis
Subsystem of 37326.9 (emmamglass/ProbioticsAndWomensHealth), a genome-scale metabolic model of Nocardia brasiliensis. It holds 9 reactions and 18 genes.
The model file names no subsystems; reactions are grouped by the subsystem or pathway that their identifiers have in BiGG, VMH, KEGG or MetaCyc, so a group may be only a fragment of its pathway.
The model names genes by KEGG entries, such as ssan:NX02_14745. These are probably homologs, not this organism's own genes.

1. (E)-Glutaconate CoA-transferase, EC 2.8.3.12
   (S)-2-Hydroxyglutarate + Acetyl-CoA <-> 2-Hydroxyglutaryl-CoA + Acetate  (cytosol)
   Genes: ssan:NX02_14745 or nbr:O3I_021780 or nbr:O3I_021785 or nbr:O3I_002825

2. (R)-Malate:NAD+ oxidoreductase (decarboxylating), EC 1.1.1.83
   D-Malate + NAD <-> NADH + CO2 + Pyruvate  (cytosol)
   Genes: nbr:O3I_030435 or nbr:O3I_016290

3. Maleate cis-trans-isomerase, EC 5.2.1.1
   Maleate <-> Fumarate  (cytosol)
   Genes: nbr:O3I_030465 or svi:Svir_30140

4. (S,S)-Butane-2,3-diol:NAD+ oxidoreductase, EC 1.1.1.76
   (S,S)-2,3-Butanediol + NAD <-> NADH + H+ + ACTN  (cytosol)
   Genes: sphb:EP837_03326 or boj:CBF45_08865 or pge:LG71_00120 or erk:CD351_13010 or btz:BTL_315 or nbr:O3I_022315 or cut:CUTER_03245

5. Acetoin:NAD+ oxidoreductase, EC 1.1.1.-, 1.1.1.304, 1.1.1.5
   ACTN + NAD <-> DTYL + NADH + H+  (cytosol)
   Genes: sphb:EP837_03326 or boj:CBF45_08865 or pge:LG71_00120 or erk:CD351_13010 or btz:BTL_315 or nbr:O3I_022315 or cut:CUTER_03245

6. (R)-Acetoin:NAD+ oxidoreductase, EC 1.1.1.303
   (-)-acetoin + NAD <-> NADH + H+ + DTYL  (cytosol)
   Genes: mhyd:GTQ55_06805 or pge:LG71_00120

7. (R,R)-Butane-2,3-diol:NAD+ oxidoreductase, EC 1.1.1.4
   BDOH + NAD <-> NADH + H+ + ACTN  (cytosol)
   Genes: mhyd:GTQ55_06805 or pge:LG71_00120

8. Acetoacetate:CoA ligase (AMP-forming), EC 6.2.1.16
   ATP + CoA + Acetoacetate -> PPi + AMP + H+ + Acetoacetyl-CoA  (cytosol)
   Genes: nbr:O3I_037990

9. butanal dehydrogenase, EC 1.2.1.10, 1.2.1.57, 1.2.1.87
   Butanal + NAD + CoA <-> NADH + H+ + Butyryl-CoA  (cytosol)
   Genes: nbr:O3I_002625